# Lysine biosynthesis - Halomonas sp. A40-4
KEGG pathway hspe00300
Organism: Halomonas sp. A40-4 (Prokaryotes > Bacteria > other Gammaproteobacteria > Halomonas)
Derived from the reference map by orthology, which does not show that the pathway is active here.
Only part of this genome's gene assignments is listed here.
Class: Metabolism > Amino acid metabolism

## Lysine biosynthesis, succinyl-DAP pathway, aspartate => lysine (module M00016, complete in this genome)
1. L-Aspartate => 4-Phospho-L-aspartate. Reaction R00480.
2. 4-Phospho-L-aspartate => L-Aspartate 4-semialdehyde. L-Aspartate 4-semialdehyde + Orthophosphate + NADP+ <=> 4-Phospho-L-aspartate + NADPH + H+ (R02291, EC 1.2.1.11). Catalysed by aspartate-semialdehyde dehydrogenase: asd (IT895_08150).
3. L-Aspartate 4-semialdehyde => (2S,4S)-4-Hydroxy-2,3,4,5-tetrahydrodipicolinate. Reaction R10147.
4. (2S,4S)-4-Hydroxy-2,3,4,5-tetrahydrodipicolinate => 2,3,4,5-Tetrahydrodipicolinate. 2,3,4,5-Tetrahydrodipicolinate + NAD+ + H2O <=> (2S,4S)-4-Hydroxy-2,3,4,5-tetrahydrodipicolinate + NADH + H+ (R04198, EC 1.17.1.8). Catalysed by 4-hydroxy-tetrahydrodipicolinate reductase: dapB (IT895_01470). Alternatively: 2,3,4,5-Tetrahydrodipicolinate + NADP+ + H2O <=> (2S,4S)-4-Hydroxy-2,3,4,5-tetrahydrodipicolinate + NADPH + H+ (R04199, EC 1.17.1.8). Catalysed by 4-hydroxy-tetrahydrodipicolinate reductase: dapB.
5. 2,3,4,5-Tetrahydrodipicolinate => N-Succinyl-2-L-amino-6-oxoheptanedioate. Succinyl-CoA + 2,3,4,5-Tetrahydrodipicolinate + H2O <=> CoA + N-Succinyl-2-L-amino-6-oxoheptanedioate (R04365, EC 2.3.1.117). Catalysed by 2,3,4,5-tetrahydropyridine-2,6-dicarboxylate N-succinyltransferase: dapD (IT895_02480).
6. N-Succinyl-2-L-amino-6-oxoheptanedioate <=> N-Succinyl-LL-2,6-diaminoheptanedioate. Reaction R04475.
7. N-Succinyl-LL-2,6-diaminoheptanedioate => LL-2,6-Diaminoheptanedioate. N-Succinyl-LL-2,6-diaminoheptanedioate + H2O <=> Succinate + LL-2,6-Diaminoheptanedioate (R02734, EC 3.5.1.18). Catalysed by succinyl-diaminopimelate desuccinylase: dapE (IT895_02475).
8. LL-2,6-Diaminoheptanedioate <=> meso-2,6-Diaminoheptanedioate (R02735, EC 5.1.1.7). Catalysed by diaminopimelate epimerase: dapF (IT895_18215).
9. meso-2,6-Diaminoheptanedioate => L-Lysine. meso-2,6-Diaminoheptanedioate <=> L-Lysine + CO2 (R00451, EC 4.1.1.20). Catalysed by diaminopimelate decarboxylase: lysA (IT895_18220).

## Modules complete in this genome
Lysine biosynthesis, succinyl-DAP pathway, aspartate => lysine (M00016)
